AGORA2 Enterococcus faecium LCT EF20: Transport, extracellular (part 1 of 2)
Organism: Enterococcus faecium LCT EF20
161 reactions and 221 genes.

1. 1,2 diacylglycerol transport (extracellular to cytoplasm, n-C18:0) (12DGR180ti)
   1,2-Diacyl-sn-glycerol (dioctadecanoyl, n-C18:0) [extracellular space] -> 1,2-Diacyl-sn-glycerol (dioctadecanoyl, n-C18:0) [cytosol]

2. 1,5-Diaminopentane (cadaverine) export (15DAPt)
   1,5-Diaminopentane [cytosol] -> 1,5-Diaminopentane [extracellular space]

3. 2-Oxobutanoate transport via proton symport, reversible (2OBUTt2r)
   2-Oxobutanoate [extracellular space] + H+ [extracellular space] <-> 2-Oxobutanoate [cytosol] + H+ [cytosol]

4. Acetaldehyde Reversible Transport (ACALDt)
   Acetaldehyde [extracellular space] <-> Acetaldehyde [cytosol]

5. N-acetylglucosamine transport via proton symport irreversible (ACGAMt2)
   N-acetyl-D-glucosamine [extracellular space] + H+ [extracellular space] -> N-acetyl-D-glucosamine [cytosol] + H+ [cytosol]

6. N-Acetyl-D-glucosamine transport via PEP:Pyr PTS (ACGApts), EC 2.7.1.69
   N-acetyl-D-glucosamine [extracellular space] + Phosphoenolpyruvate [cytosol] -> N-acetyl-D-glucosamine 6-phosphate(2-) [cytosol] + Pyruvate [cytosol]
   Genes: D448_RS0104430 and unknown gene and D448_RS0109775 and D448_RS0109775

7. R acetoin diffusion (ACTNdiff)
   (R)-Acetoin [extracellular space] <-> (R)-Acetoin [cytosol]

8. acetate transporter (ACtr)
   Acetate [extracellular space] <-> Acetate [cytosol]

9. Adenosine Transport Cnt3 (ADNCNT3tc)
   Adenosine [extracellular space] + H+ [extracellular space] <-> Adenosine [cytosol] + H+ [cytosol]

10. L-alanyl-L-aspartate transport via ABC system (ALAASPabc)
   L-alanyl-L-aspartate [extracellular space] + ATP [cytosol] + H2O [cytosol] -> ADP [cytosol] + L-alanyl-L-aspartate [cytosol] + H+ [cytosol] + phosphate [cytosol]
   Genes: (D448_RS0106010 or D448_RS0109155 or D448_RS0108800 or D448_RS0112760) or (D448_RS0106000 or D448_RS0109165 or D448_RS0108790) or (D448_RS0106005 or D448_RS0109160 or D448_RS0108805) or (D448_RS0112740 or D448_RS0109175 or D448_RS0108785 or D448_RS0111050 or D448_RS0105985)

11. L-alanyl-L-glutamine transport via ABC system (ALAGLNabc)
   L-alanyl-L-glutamine [extracellular space] + ATP [cytosol] + H2O [cytosol] -> ADP [cytosol] + L-alanyl-L-glutamine [cytosol] + H+ [cytosol] + phosphate [cytosol]
   Genes: (D448_RS0106010 or D448_RS0108800 or D448_RS0109155 or D448_RS0112760) or (D448_RS0106000 or D448_RS0109165 or D448_RS0108790) or (D448_RS0108805 or D448_RS0109160 or D448_RS0106005) or (D448_RS0112740 or D448_RS0108785 or D448_RS0109175 or D448_RS0105985 or D448_RS0111050)

12. L-alanyl-L-glutamate transport via ABC system (ALAGLUabc)
   L-alanyl-L-glutamate [extracellular space] + ATP [cytosol] + H2O [cytosol] -> ADP [cytosol] + L-alanyl-L-glutamate [cytosol] + H+ [cytosol] + phosphate [cytosol]
   Genes: (D448_RS0106010 or D448_RS0108800 or D448_RS0109155 or D448_RS0112760) or (D448_RS0109165 or D448_RS0106000 or D448_RS0108790) or (D448_RS0106005 or D448_RS0109160 or D448_RS0108805) or (D448_RS0108785 or D448_RS0109175 or D448_RS0112740 or D448_RS0105985 or D448_RS0111050)

13. L-alanylglycine transport via ABC system (ALAGLYabc)
   L-alanylglycine [extracellular space] + ATP [cytosol] + H2O [cytosol] -> ADP [cytosol] + L-alanylglycine [cytosol] + H+ [cytosol] + phosphate [cytosol]
   Genes: (D448_RS0106010 or D448_RS0108800 or D448_RS0109155 or D448_RS0112760) or (D448_RS0109165 or D448_RS0106000 or D448_RS0108790) or (D448_RS0109160 or D448_RS0106005 or D448_RS0108805) or (D448_RS0112740 or D448_RS0109175 or D448_RS0108785 or D448_RS0111050 or D448_RS0105985)

14. L-alanyl-L-histidine transport via ABC system (ALAHISabc)
   L-alanyl-L-histidine [extracellular space] + ATP [cytosol] + H2O [cytosol] -> ADP [cytosol] + L-alanyl-L-histidine [cytosol] + H+ [cytosol] + phosphate [cytosol]
   Genes: (D448_RS0106010 or D448_RS0112760 or D448_RS0109155 or D448_RS0108800) or (D448_RS0106000 or D448_RS0109165 or D448_RS0108790) or (D448_RS0108805 or D448_RS0106005 or D448_RS0109160) or (D448_RS0109175 or D448_RS0108785 or D448_RS0112740 or D448_RS0111050 or D448_RS0105985)

15. L-alanyl-L-leucine transport via ABC system (ALALEUabc)
   L-alanyl-L-leucine [extracellular space] + ATP [cytosol] + H2O [cytosol] -> ADP [cytosol] + L-alanyl-L-leucine [cytosol] + H+ [cytosol] + phosphate [cytosol]
   Genes: (D448_RS0106010 or D448_RS0108800 or D448_RS0109155 or D448_RS0112760) or (D448_RS0109165 or D448_RS0106000 or D448_RS0108790) or (D448_RS0108805 or D448_RS0106005 or D448_RS0109160) or (D448_RS0112740 or D448_RS0109175 or D448_RS0108785 or D448_RS0111050 or D448_RS0105985)

16. Transport of Alanine via Pat4 (ALAPAT4te)
   L-alanine [extracellular space] <-> L-alanine [cytosol]
   Genes: 1245477.3.73.peg or 1245477.3.360.peg or 1245477.3.1607.peg

17. L-alanyl-L-threonine transport via ABC system (ALATHRabc)
   L-alanyl-L-threonine [extracellular space] + ATP [cytosol] + H2O [cytosol] -> ADP [cytosol] + L-alanyl-L-threonine [cytosol] + H+ [cytosol] + phosphate [cytosol]
   Genes: (D448_RS0112760 or D448_RS0108800 or D448_RS0109155 or D448_RS0106010) or (D448_RS0109165 or D448_RS0106000 or D448_RS0108790) or (D448_RS0108805 or D448_RS0109160 or D448_RS0106005) or (D448_RS0105985 or D448_RS0111050 or D448_RS0112740 or D448_RS0108785 or D448_RS0109175)

18. arbutin transport via PEP:Pyr PTS (ARBTpts)
   Arbutin [extracellular space] + Phosphoenolpyruvate [cytosol] -> Arbutin 6-phosphate [cytosol] + Pyruvate [cytosol]
   Genes: unknown gene and D448_RS0102065 and D448_RS0102065 and D448_RS0102065 and D448_RS0104430

19. L-arabinose transport via ABC system (ARBabc), EC 3.6.3.17
   L-arabinose [extracellular space] + ATP [cytosol] + H2O [cytosol] -> ADP [cytosol] + L-arabinose [cytosol] + H+ [cytosol] + phosphate [cytosol]
   Genes: ((D448_RS14155 or D448_RS0104850) and (D448_RS0104840 or D448_RS0111280) and (D448_RS0111285 or D448_RS0104845)) or D448_RS0106075 or D448_RS0112465 or D448_RS0112470

20. L-arabinose transport via proton symport (ARBt2r)
   L-arabinose [extracellular space] + H+ [extracellular space] <-> L-arabinose [cytosol] + H+ [cytosol]
   Genes: D448_RS0105695

21. L arginine transport in via proton symport (ARGt2)
   L-arginine [extracellular space] + H+ [extracellular space] -> L-arginine [cytosol] + H+ [cytosol]

22. Y+Lat2 Utilized Transport (r1667)
   L-arginine [extracellular space] + Ornithine [cytosol] <-> L-arginine [cytosol] + Ornithine [extracellular space]
   Genes: 1245477.3.1996.peg or 1245477.3.281.peg or 1245477.3.370.peg

23. arsenobetaine transport in via ABC system (ARSENBabc)
   Arsenobetaine [extracellular space] + ATP [cytosol] + H2O [cytosol] -> ADP [cytosol] + Arsenobetaine [cytosol] + H+ [cytosol] + phosphate [cytosol]
   Genes: D448_RS0105535 and D448_RS0105540 and D448_RS0105540

24. Transport of (R)-3-hydroxybutanoate [extraorganism-cytosol](passive) (BHBtp)
   (R)-3-hydroxybutyrate [extracellular space] <-> (R)-3-hydroxybutyrate [cytosol]
   Genes: WP_016853391.1

25. Biotin transport via ABC system (BTNabc)
   ATP [cytosol] + Biotin [extracellular space] + H2O [cytosol] -> ADP [cytosol] + Biotin [cytosol] + H+ [cytosol] + phosphate [cytosol]
   Genes: 1245477.3.1632_16.peg

26. Calcium transport via proton antiport, irreversible (CAt4i)
   calcium(2+) [extracellular space] + H+ [cytosol] -> calcium(2+) [cytosol] + H+ [extracellular space]

27. cadmium transport out via ABC system (CD2abc1), EC 3.6.3.3, 3.6.3.46
   ATP [cytosol] + Cadmium [cytosol] + H2O [cytosol] -> ADP [cytosol] + Cadmium [extracellular space] + H+ [cytosol] + phosphate [cytosol]
   Genes: D448_RS0104570 or D448_RS0112620 or D448_RS0113015 or D448_RS0112865 or D448_RS0103555 or D448_RS0103550 or D448_RS0112995 or D448_RS0103525 or D448_RS0112960 or D448_RS0113025

28. cadmium transport out via antiport, reversible (CD2t6r)
   Cadmium [cytosol] + H+ [extracellular space] + potassium [extracellular space] <-> Cadmium [extracellular space] + H+ [cytosol] + potassium [cytosol]
   Genes: D448_RS0104330 or D448_RS0112855

29. potassium transport via uniport reversible (facilitated diffusion) (Kt1r)
   potassium [extracellular space] <-> potassium [cytosol]

30. potassium proton antiporter irreversible (Kt3)
   H+ [extracellular space] + potassium [cytosol] -> H+ [cytosol] + potassium [extracellular space]
   Genes: D448_RS0102795 or D448_RS0104310

31. Zinc transport out via antiport (ZN2t4)
   H+ [extracellular space] + potassium [extracellular space] + Zinc [cytosol] <-> H+ [cytosol] + potassium [cytosol] + Zinc [extracellular space]
   Genes: D448_RS0104330 or D448_RS0112855

32. zinc transport via ABC system (ZNabc), EC 3.6.3.5
   ATP [cytosol] + H2O [cytosol] + Zinc [extracellular space] -> ADP [cytosol] + H+ [cytosol] + phosphate [cytosol] + Zinc [cytosol]
   Genes: unknown gene and D448_RS0109580 and D448_RS0109585

33. cellobiose transport via PEPPyr PTS (CELBpts)
   cellobiose [extracellular space] + Phosphoenolpyruvate [cytosol] -> 6-Phospho-beta-D-glucosyl-(1,4)-D-glucose [cytosol] + Pyruvate [cytosol]
   Genes: ((D448_RS0104075 or D448_RS0104805 or D448_RS0100810) and (D448_RS0104080 or D448_RS0102080 or D448_RS0105590 or D448_RS0100815 or D448_RS0105610 or D448_RS0100210 or D448_RS0100160 or D448_RS0104815 or D448_RS0100795 or D448_RS0110685)) or (D448_RS0104070 or D448_RS0100805 or D448_RS0103060 or D448_RS0104795)

34. L-cysteinylglycine transport via ABC system (CGLYabc)
   ATP [cytosol] + L-cysteinylglycine [extracellular space] + H2O [cytosol] -> ADP [cytosol] + L-cysteinylglycine [cytosol] + H+ [cytosol] + phosphate [cytosol]
   Genes: (D448_RS0106010 or D448_RS0108800 or D448_RS0109155 or D448_RS0112760) or (D448_RS0106000 or D448_RS0109165 or D448_RS0108790) or (D448_RS0108805 or D448_RS0109160 or D448_RS0106005) or (D448_RS0112740 or D448_RS0109175 or D448_RS0108785 or D448_RS0111050 or D448_RS0105985)

35. choline transport via ABC system (CHLabc)
   ATP [cytosol] + Choline [extracellular space] + H2O [cytosol] -> ADP [cytosol] + Choline [cytosol] + H+ [cytosol] + phosphate [cytosol]
   Genes: D448_RS0108335 and D448_RS0108330 and D448_RS0108345 and D448_RS0108340

36. choline transport via proton symport, reversible (CHLt2r)
   Choline [extracellular space] + H+ [extracellular space] <-> Choline [cytosol] + H+ [cytosol]
   Genes: D448_RS0105855

37. Choline ABC transport (CHOLabc)
   ATP [cytosol] + Choline sulfate [extracellular space] + H2O [cytosol] -> ADP [cytosol] + Choline sulfate [cytosol] + H+ [cytosol] + phosphate [cytosol]
   Genes: D448_RS0108335 and D448_RS0108345 and D448_RS0108330 and D448_RS0108340

38. citrate transport in via proton symport (CITt2)
   Citrate [extracellular space] + H+ [extracellular space] -> Citrate [cytosol] + H+ [cytosol]
   Genes: WP_016853320.1

39. CO2 Transporter via Diffusion (CO2t)
   CO2 [extracellular space] <-> CO2 [cytosol]

40. cobalt transport in/out via permease (no H+) (COBALTt5)
   Co2+ [cytosol] <-> Co2+ [extracellular space]
   Genes: D448_RS0103945

41. L-carnitine transport via ABC system (CRNabc)
   ATP [cytosol] + L-Carnitine [extracellular space] + H2O [cytosol] -> ADP [cytosol] + L-Carnitine [cytosol] + H+ [cytosol] + phosphate [cytosol]
   Genes: D448_RS0108335 and D448_RS0108330 and D448_RS0108345 and D448_RS0108340

42. Crotono-betaine ABC transport (CTBTabc)
   ATP [cytosol] + crotonobetaine [extracellular space] + H2O [cytosol] -> ADP [cytosol] + crotonobetaine [cytosol] + H+ [cytosol] + phosphate [cytosol]
   Genes: D448_RS0105540 and D448_RS0105540 and D448_RS0105535

43. D-Alanine Transport via Proton Symport (DALAt2r)
   D-alanine [extracellular space] + H+ [extracellular space] <-> D-alanine [cytosol] + H+ [cytosol]
   Genes: (D448_RS0100880 or D448_RS0108530) or ((D448_RS0108530 or D448_RS0100880) and unknown gene)

44. Dextrin uptake via ABC transporter (DEXTRINabc)
   ATP [cytosol] + Dextrin [extracellular space] + H2O [cytosol] -> ADP [cytosol] + Dextrin [cytosol] + H+ [cytosol] + phosphate [cytosol]

45. Gemcitabine (2,2-difluorodeoxycytidine) Purine nucleoside ABC transporter (DFDCYTDabc)
   ATP [cytosol] + Gemcitabine [extracellular space] + H2O [cytosol] -> ADP [cytosol] + Gemcitabine [cytosol] + H+ [cytosol] + phosphate [cytosol]

46. 2,2-Difluorodeoxyuridine export (DFDURIte)
   2,2-Difluorodeoxyuridine [cytosol] -> 2,2-Difluorodeoxyuridine [extracellular space]

47. L-Dopa/Dopamine antiport (DOPA34DHPHEt)
   L-dopa [extracellular space] + Dopamine [cytosol] <-> L-dopa [cytosol] + Dopamine [extracellular space]
   Genes: 1245477.3.138.peg or 1245477.3.72.peg

48. L-Dopa/Dopamine antiport via Na+ and proton (DOPA34DHPHEt6)
   L-dopa [extracellular space] + Dopamine [cytosol] + H+ [cytosol] + Sodium [extracellular space] <-> L-dopa [cytosol] + Dopamine [extracellular space] + H+ [extracellular space] + Sodium [cytosol]
   Genes: 1245477.3.139.peg

49. Deoxyribose transport via ABC system (DRIBabc)
   ATP [cytosol] + 2-deoxy-D-ribose [extracellular space] + H2O [cytosol] -> ADP [cytosol] + 2-deoxy-D-ribose [cytosol] + H+ [cytosol] + phosphate [cytosol]
   Genes: unknown gene and D448_RS0101390 and unknown genes

50. d_Serine transport via proton symport (DSERt2r)
   H+ [extracellular space] + D-serine [extracellular space] <-> H+ [cytosol] + D-serine [cytosol]
   Genes: D448_RS0108530 or D448_RS0100880

51. D-Lactate Transport via Proton Symport (D_LACt2)
   H+ [extracellular space] + D-lactate [extracellular space] <-> H+ [cytosol] + D-lactate [cytosol]

52. ethanol reversible transport via proton symport (ETOHt2r)
   Ethanol [extracellular space] + H+ [extracellular space] <-> Ethanol [cytosol] + H+ [cytosol]

53. iron (II) transport via ABC system (FE2abc)
   ATP [cytosol] + Fe2+ [extracellular space] + H2O [cytosol] -> ADP [cytosol] + Fe2+ [cytosol] + H+ [cytosol] + phosphate [cytosol]
   Genes: D448_RS0105520 or WP_002336685.1

54. iron (III) transport via ABC system (FE3abc), EC 3.6.3.30
   ATP [cytosol] + Fe3+ [extracellular space] + H2O [cytosol] -> ADP [cytosol] + Fe3+ [cytosol] + H+ [cytosol] + phosphate [cytosol]

55. Ferrichrome transport via ABC module (FECRMabc)
   ATP [cytosol] + Ferrichrome [extracellular space] + H2O [cytosol] -> ADP [cytosol] + Ferrichrome [cytosol] + H+ [cytosol] + phosphate [cytosol]
   Genes: D448_RS0108740 and D448_RS0108750 and D448_RS0108735

56. formate transport in via proton symport (FORt2r)
   Formate [extracellular space] + H+ [extracellular space] <-> Formate [cytosol] + H+ [cytosol]
   Genes: D448_RS0108635

57. D-fructose transport via PEP:Pyr PTS (FRUpts)
   D-Fructose [extracellular space] + Phosphoenolpyruvate [cytosol] -> D-Fructose 1-phosphate [cytosol] + Pyruvate [cytosol]
   Genes: unknown gene and (D448_RS0109895 or D448_RS0107420 or D448_RS0105465 or D448_RS0112010 or D448_RS0105450 or D448_RS0105460 or D448_RS0112005 or D448_RS0105455) and (D448_RS0105465 or D448_RS0109890 or D448_RS0109885 or D448_RS0112005 or D448_RS0107420 or D448_RS0105460 or D448_RS0105450) and D448_RS0104430 and (D448_RS0112005 or D448_RS0109885 or D448_RS0107420 or D448_RS0105460 or D448_RS0105450 or D448_RS0105465)

58. Transport of D-Fructose via Uniport (FRUt1r)
   D-Fructose [extracellular space] <-> D-Fructose [cytosol]

59. Galactitol transport via PEP:Pyr PTS (GALTpts)
   galactitol [extracellular space] + Phosphoenolpyruvate [cytosol] -> Galactitol 1-phosphate [cytosol] + Pyruvate [cytosol]
   Genes: D448_RS0104430 and (D448_RS0110725 or D448_RS0100535) and (D448_RS0100540 or D448_RS0110720) and (D448_RS0110715 or D448_RS0100545) and unknown gene

60. D-galactose transport via ABC system (GALabc), EC 3.6.3.17
   ATP [cytosol] + D-Galactose [extracellular space] + H2O [cytosol] -> ADP [cytosol] + D-Galactose [cytosol] + H+ [cytosol] + phosphate [cytosol]

61. Galactose Transport (Uniport) (GALt1r)
   D-Galactose [extracellular space] <-> D-Galactose [cytosol]

62. D-Galactose Transport via Proton Symport (GALt2_2i)
   D-Galactose [extracellular space] + 2 H+ [extracellular space] -> D-Galactose [cytosol] + 2 H+ [cytosol]
   Genes: D448_RS0105695

63. D-glucosamine transport via PEP:Pyr PTS (GAMpts)
   D-Glucosamine [extracellular space] + Phosphoenolpyruvate [cytosol] -> D-Glucosamine 6-phosphate [cytosol] + Pyruvate [cytosol]
   Genes: D448_RS0104430 and unknown gene

64. gbbtn[c] ABC transport (GBBTNabc)
   ATP [cytosol] + gamma-butyrobetaine [extracellular space] + H2O [cytosol] -> ADP [cytosol] + gamma-butyrobetaine [cytosol] + H+ [cytosol] + phosphate [cytosol]
   Genes: D448_RS0105535 and D448_RS0105540 and D448_RS0105540

65. D-glucose transport via ABC system (GLCabc), EC 3.6.3.17
   ATP [cytosol] + D-glucose [extracellular space] + H2O [cytosol] -> ADP [cytosol] + D-glucose [cytosol] + H+ [cytosol] + phosphate [cytosol]
   Genes: ((D448_RS0104840 or D448_RS0111280) and (D448_RS14155 or D448_RS0104850) and (D448_RS0111285 or D448_RS0104845)) or D448_RS0106075

66. D-glucose transport via PEP:Pyr PTS (GLCpts)
   D-glucose [extracellular space] + Phosphoenolpyruvate [cytosol] -> D-Glucose 6-phosphate [cytosol] + Pyruvate [cytosol]
   Genes: unknown genes and D448_RS0104430 and unknown gene) or ((D448_RS0100180 or D448_RS0110920 or D448_RS0101230) and (D448_RS0100180 or D448_RS0110920 or D448_RS0101230))

67. L-glutamine transport via ABC system (GLNabc), EC 3.6.3.21
   ATP [cytosol] + L-glutamine [extracellular space] + H2O [cytosol] -> ADP [cytosol] + L-glutamine [cytosol] + H+ [cytosol] + phosphate [cytosol]
   Genes: D448_RS0100075 and unknown genes

68. 4-aminobutyrate/glutamate antiport (GLUABUTt7)
   4-Aminobutanoate [cytosol] + L-glutamate [extracellular space] <-> 4-Aminobutanoate [extracellular space] + L-glutamate [cytosol]
   Genes: D448_RS0100615

69. Glycyl-L-asparagine transport via ABC system (GLYASNabc)
   ATP [cytosol] + Glycyl-L-asparagine [extracellular space] + H2O [cytosol] -> ADP [cytosol] + Glycyl-L-asparagine [cytosol] + H+ [cytosol] + phosphate [cytosol]
   Genes: (D448_RS0106010 or D448_RS0109155 or D448_RS0108800 or D448_RS0112760) or (D448_RS0108790 or D448_RS0109165 or D448_RS0106000) or (D448_RS0108805 or D448_RS0106005 or D448_RS0109160) or (D448_RS0109175 or D448_RS0108785 or D448_RS0112740 or D448_RS0111050 or D448_RS0105985)

70. Glycyl-L-aspartate transport via ABC system (GLYASPabc)
   ATP [cytosol] + Glycyl-L-aspartate [extracellular space] + H2O [cytosol] -> ADP [cytosol] + Glycyl-L-aspartate [cytosol] + H+ [cytosol] + phosphate [cytosol]
   Genes: (D448_RS0109155 or D448_RS0108800 or D448_RS0112760 or D448_RS0106010) or (D448_RS0109165 or D448_RS0106000 or D448_RS0108790) or (D448_RS0109160 or D448_RS0106005 or D448_RS0108805) or (D448_RS0105985 or D448_RS0111050 or D448_RS0112740 or D448_RS0108785 or D448_RS0109175)

71. Glycine betaine transport via ABC system (GLYBabc)
   ATP [cytosol] + glycine betaine [extracellular space] + H2O [cytosol] -> ADP [cytosol] + glycine betaine [cytosol] + H+ [cytosol] + phosphate [cytosol]
   Genes: (D448_RS0105540 and D448_RS0105540 and D448_RS0105535) or D448_RS0110200 or D448_RS0110205 or D448_RS0105535

72. Gly-Cys ABC transporter (GLYCYSabc)
   ATP [cytosol] + Gly-Cys [extracellular space] + H2O [cytosol] -> ADP [cytosol] + Gly-Cys [cytosol] + H+ [cytosol] + phosphate [cytosol]
   Genes: (D448_RS0112760 or D448_RS0109155 or D448_RS0108800 or D448_RS0106010) or (D448_RS0109165 or D448_RS0106000 or D448_RS0108790) or (D448_RS0108805 or D448_RS0106005 or D448_RS0109160) or (D448_RS0111050 or D448_RS0105985 or D448_RS0112740 or D448_RS0109175 or D448_RS0108785)

73. Glycerol Transport via Channel (GLYCt)
   Glycerol [cytosol] <-> Glycerol [extracellular space]
   Genes: D448_RS0101055 or D448_RS0108690

74. Glycyl-L-glutamine transport via ABC system (GLYGLNabc)
   ATP [cytosol] + Glycyl-L-glutamine [extracellular space] + H2O [cytosol] -> ADP [cytosol] + Glycyl-L-glutamine [cytosol] + H+ [cytosol] + phosphate [cytosol]
   Genes: (D448_RS0112760 or D448_RS0109155 or D448_RS0108800 or D448_RS0106010) or (D448_RS0108790 or D448_RS0109165 or D448_RS0106000) or (D448_RS0108805 or D448_RS0106005 or D448_RS0109160) or (D448_RS0112740 or D448_RS0109175 or D448_RS0108785 or D448_RS0111050 or D448_RS0105985)

75. Glycyl-L-glutamate transport via ABC system (GLYGLUabc)
   ATP [cytosol] + Glycyl-L-glutamate [extracellular space] + H2O [cytosol] -> ADP [cytosol] + Glycyl-L-glutamate [cytosol] + H+ [cytosol] + phosphate [cytosol]
   Genes: (D448_RS0112760 or D448_RS0109155 or D448_RS0108800 or D448_RS0106010) or (D448_RS0108790 or D448_RS0109165 or D448_RS0106000) or (D448_RS0108805 or D448_RS0109160 or D448_RS0106005) or (D448_RS0111050 or D448_RS0105985 or D448_RS0112740 or D448_RS0109175 or D448_RS0108785)

76. Transport of Glycylleucine by the Apical Pept1 Amino Acid Transporters (GLYLEUPEPT1tc)
   Glycylleucine [extracellular space] + H+ [extracellular space] -> Glycylleucine [cytosol] + H+ [cytosol]
   Genes: (D448_RS0106010 or D448_RS0109155 or D448_RS0108800 or D448_RS0112760) or (D448_RS0106000 or D448_RS0109165 or D448_RS0108790) or (D448_RS0108805 or D448_RS0106005 or D448_RS0109160) or (D448_RS0108785 or D448_RS0109175 or D448_RS0112740 or D448_RS0105985 or D448_RS0111050)

77. Glycyl-L-methionine transport via ABC system (GLYMETabc)
   ATP [cytosol] + Glycyl-L-methionine [extracellular space] + H2O [cytosol] -> ADP [cytosol] + Glycyl-L-methionine [cytosol] + H+ [cytosol] + phosphate [cytosol]
   Genes: (D448_RS0106010 or D448_RS0112760 or D448_RS0108800 or D448_RS0109155) or (D448_RS0106000 or D448_RS0109165 or D448_RS0108790) or (D448_RS0108805 or D448_RS0109160 or D448_RS0106005) or (D448_RS0112740 or D448_RS0108785 or D448_RS0109175 or D448_RS0105985 or D448_RS0111050)